Alternate Carbon and Nitrogen source, Amines and Polyamines Metabolism in an organism or community that the file does not name
Subsystem of P1_C1 (Mvgnu/glyclact), a genome-scale metabolic model of an organism or community that the file does not name. It holds 7 reactions and 7 genes.
The model file names no subsystems; reactions are grouped by the subsystem or pathway that their identifiers have in BiGG, VMH, KEGG or MetaCyc, so a group may be only a fragment of its pathway.

1. CHOLINE-SULFATASE-RXN (CHOLSH), EC 3.1.6.6
   Choline sulfate + H2O -> Choline + H+ + Sulfate  (cytosol)
   Genes: PJILOCCA_01771

2. Carnitine 3 dehydrogenase (CRNDH)
   L-Carnitine + Nicotinamide adenine dinucleotide -> 3 dehydrocarnitine + H+ + Nicotinamide adenine dinucleotide - reduced  (cytosol)

3. 3 oxoacid CoA transferase  Succinyl CoA dehydrocarnitine (OCOAT4)
   3 dehydrocarnitine + Succinyl-CoA -> 3 dehydrocarnitine coenzyme A + Succinate  (cytosol)
   Genes: PJILOCCA_02819 and PJILOCCA_02820

4. Glycine betaine CoA C acetyltransferase (GLYBACT1r)
   Coenzyme A + 3 dehydrocarnitine coenzyme A <-> Acetyl-CoA + Glycine betaine coenzyme A  (cytosol)
   Genes: PJILOCCA_00847 or PJILOCCA_02818

5. Glycine betaine CoA thioesterase (GLYBCOAT)
   Glycine betaine coenzyme A + H2O -> Coenzyme A + Glycine betaine + H+  (cytosol)

6. Glycine betaine demethylase (GBDM)
   Glycine betaine + H2O + O2 -> N,N-Dimethylglycine + Formaldehyde + Hydrogen peroxide  (cytosol)

7. Dimethylglycine dehydrogenase (DMGDH2)
   N,N-Dimethylglycine + H2O + Nicotinamide adenine dinucleotide <-> Formaldehyde + H+ + Nicotinamide adenine dinucleotide - reduced + Sarcosine  (cytosol)
   Genes: PJILOCCA_02120 and PJILOCCA_02548

Genes: PJILOCCA_01771, PJILOCCA_02120, PJILOCCA_02548, PJILOCCA_00847, PJILOCCA_02818, PJILOCCA_02819, PJILOCCA_02820